Pathway: Nucleotide metabolism - Pituophis catenifer annectens (San Diego gophersnake)
KEGG pathway pcae01232
Organism: Pituophis catenifer annectens (San Diego gophersnake) (Eukaryotes > Animals > Reptiles > Squamata)
The steps and any description are KEGG's general ones. This genome's genes are matched to them by orthology.
Class: Pathway map

Deoxyribonucleotide biosynthesis, ADP/GDP/CDP/UDP => dATP/dGTP/dCTP/dUTP (module M00053, complete in this genome)
1. ADP => dADP. dADP + Thioredoxin disulfide + H2O <=> Thioredoxin + ADP (R02017, EC 1.17.4.1). Catalysed by ribonucleoside-diphosphate reductase subunit M1: RRM1 (139317178); ribonucleoside-diphosphate reductase subunit M2: RRM2B (139314657), RRM2 (139325504).
2. dADP <=> dATP. ATP + dADP <=> ADP + dATP (R01137, EC 2.7.4.6). Catalysed by nucleoside-diphosphate kinase: NME1 (139312655), NME7 (139316190), NME6 (139319945), NME3 (139325097), NME4 (139325308); adenylate/nucleoside-diphosphate kinase: AK9 (139323885).
3. New starting compound: GDP => dGDP. dGDP + Thioredoxin disulfide + H2O <=> GDP + Thioredoxin (R02019, EC 1.17.4.1). Catalysed by ribonucleoside-diphosphate reductase subunit M1: RRM1; ribonucleoside-diphosphate reductase subunit M2: RRM2B, RRM2.
4. dGDP <=> dGTP. ATP + dGDP <=> ADP + dGTP (R01857, EC 2.7.4.6). Catalysed by nucleoside-diphosphate kinase: NME1, NME7, NME6, NME3, NME4; adenylate/nucleoside-diphosphate kinase: AK9.
5. New starting compound: CDP => dCDP. dCDP + Thioredoxin disulfide + H2O <=> Thioredoxin + CDP (R02024, EC 1.17.4.1). Catalysed by ribonucleoside-diphosphate reductase subunit M1: RRM1; ribonucleoside-diphosphate reductase subunit M2: RRM2B, RRM2.
6. dCDP <=> dCTP. ATP + dCDP <=> ADP + dCTP (R02326, EC 2.7.4.6). Catalysed by nucleoside-diphosphate kinase: NME1, NME7, NME6, NME3, NME4; adenylate/nucleoside-diphosphate kinase: AK9.
7. New starting compound: UDP <=> dUDP. dUDP + Thioredoxin disulfide + H2O <=> Thioredoxin + UDP (R02018, EC 1.17.4.1). Catalysed by ribonucleoside-diphosphate reductase subunit M1: RRM1; ribonucleoside-diphosphate reductase subunit M2: RRM2B, RRM2.
8. dUDP <=> dUTP. ATP + dUDP <=> ADP + dUTP (R02331, EC 2.7.4.6). Catalysed by nucleoside-diphosphate kinase: NME1, NME7, NME6, NME3, NME4; adenylate/nucleoside-diphosphate kinase: AK9.

Pyrimidine deoxyribonucleotide biosynthesis, UDP => dTTP (module M00938, complete in this genome)
1. UDP <=> dUDP. Reaction R02018 (RRM1, RRM2B, RRM2), as in step 7 of module M00053.
2. dUDP <=> dUTP. Reaction R02331 (NME1, NME7, NME6, NME3, NME4, AK9), as in step 8 of module M00053.
3. dUTP => dUMP. dUTP + H2O <=> dUMP + Diphosphate (R02100, EC 3.6.1.23). Catalysed by dUTP diphosphatase: DUT (139324117).
4. dUMP => dTMP. dUMP + 5,10-Methylenetetrahydrofolate <=> Dihydrofolate + dTMP (R02101, EC 2.1.1.45). Catalysed by thymidylate synthase: TYMS (139315870).
5. dTMP => dTDP. ATP + dTMP <=> ADP + dTDP (R02094, EC 2.7.4.9). Catalysed by dTMP kinase: DTYMK (139318150).
6. dTDP <=> dTTP. ATP + dTDP <=> ADP + dTTP (R02093, EC 2.7.4.6). Catalysed by nucleoside-diphosphate kinase: NME1, NME7, NME6, NME3, NME4; adenylate/nucleoside-diphosphate kinase: AK9.

Adenine ribonucleotide biosynthesis, IMP => ADP,ATP (module M00049, complete in this genome)
1. IMP => N6-(1,2-Dicarboxyethyl)-AMP. GTP + IMP + L-Aspartate <=> GDP + Orthophosphate + N6-(1,2-Dicarboxyethyl)-AMP (R01135, EC 6.3.4.4). Catalysed by adenylosuccinate synthase: ADSS2 (139308736), ADSS1 (139315844), 139322462.
2. N6-(1,2-Dicarboxyethyl)-AMP => AMP. N6-(1,2-Dicarboxyethyl)-AMP <=> Fumarate + AMP (R01083, EC 4.3.2.2). Catalysed by adenylosuccinate lyase: ADSL (139319947).
3. AMP <=> ADP. ATP + AMP <=> 2 ADP (R00127, EC 2.7.4.3). Catalysed by adenylate kinase: AK7 (139308103), 139310298, AK5 (139313956), AK4 (139313987), 139319676, AK2 (139321030), AK1 (139325625), AK8 (139325744); adenylate kinase: AK6 (139311373); adenylate/nucleoside-diphosphate kinase: AK9. Alternatively: Nucleoside triphosphate + AMP <=> NDP + ADP (R00333, EC 2.7.4.10). Catalysed by nucleoside-triphosphate--adenylate kinase: AK3 (139313179).
4. ADP <=> ATP. ATP + NDP <=> ADP + Nucleoside triphosphate (R00331, EC 2.7.4.6). Catalysed by nucleoside-diphosphate kinase: NME1, NME7, NME6, NME3, NME4; adenylate/nucleoside-diphosphate kinase: AK9.

Pyrimidine ribonucleotide biosynthesis, UMP => UDP/UTP,CDP/CTP (module M00052, complete in this genome)
1. UMP <=> UDP. ATP + UMP <=> ADP + UDP (R00158, EC 2.7.4.14). Catalysed by UMP-CMP kinase: CMPK1 (139314051).
2. UDP <=> UTP. ATP + UDP <=> ADP + UTP (R00156, EC 2.7.4.6). Catalysed by nucleoside-diphosphate kinase: NME1, NME7, NME6, NME3, NME4; adenylate/nucleoside-diphosphate kinase: AK9.
3. UTP => CTP. ATP + UTP + Ammonia <=> ADP + Orthophosphate + CTP (R00571, EC 6.3.4.2). Catalysed by CTP synthase: CTPS2 (139316869), CTPS1 (139321461). Alternatively: ATP + UTP + L-Glutamine + H2O <=> ADP + Orthophosphate + CTP + L-Glutamate (R00573, EC 6.3.4.2). Catalysed by CTP synthase: CTPS2, CTPS1.
4. CTP <=> CDP. ATP + CDP <=> ADP + CTP (R00570, EC 2.7.4.6). Catalysed by nucleoside-diphosphate kinase: NME1, NME7, NME6, NME3, NME4; adenylate/nucleoside-diphosphate kinase: AK9.

Adenine ribonucleotide degradation, AMP => Urate (module M00958, partly present)
1. AMP => IMP. AMP + H2O <=> IMP + Ammonia (R00181, EC 3.5.4.6). Catalysed by AMP deaminase: AMPD3 (139309831), AMPD1 (139314277), AMPD2 (139315286).
2. IMP => Inosine. IMP + H2O <=> Inosine + Orthophosphate (R01126, EC 3.1.3.5). Catalysed by 5'-nucleotidase: NT5C1B (139308972), 139310833, NT5C (139312637), NT5C2 (139318323), NT5C1A (139321228), NT5M (139325135); 5'-nucleotidase: NT5E (139324475).
3. From the substrate of step 1: AMP => Adenosine. AMP + H2O <=> Adenosine + Orthophosphate (R00183, EC 3.1.3.5). Catalysed by 5'-nucleotidase: NT5C1B, 139310833, NT5C, NT5C2, NT5C1A, NT5M; 5'-nucleotidase: NT5E.
4. Adenosine => Inosine. Adenosine + H2O <=> Inosine + Ammonia (R01560, EC 3.5.4.4). Catalysed by adenosine deaminase: ADA (139315096); adenosine deaminase CECR1: ADA2 (139319202).
5. Inosine <=> Hypoxanthine. Reaction R01863. No gene is listed for this step.
6. Hypoxanthine => Xanthine. Hypoxanthine + NAD+ + H2O <=> Xanthine + NADH + H+ (R01768, EC 1.17.1.4). Catalysed by xanthine dehydrogenase/oxidase: XDH (139308686). Alternatively: Hypoxanthine + Oxygen + H2O <=> Xanthine + Hydrogen peroxide (R01769, EC 1.17.3.2). Catalysed by xanthine dehydrogenase/oxidase: XDH.
7. Xanthine => Urate. Xanthine + NAD+ + H2O <=> Urate + NADH + H+ (R02103, EC 1.17.1.4). Catalysed by xanthine dehydrogenase/oxidase: XDH. Alternatively: Xanthine + H2O + Oxygen <=> Urate + Hydrogen peroxide (R02107, EC 1.17.3.2). Catalysed by xanthine dehydrogenase/oxidase: XDH.

Guanine ribonucleotide biosynthesis, IMP => GDP,GTP (module M00050, partly present)
1. IMP => Xanthosine 5'-phosphate. IMP + NAD+ + H2O <=> Xanthosine 5'-phosphate + NADH + H+ (R01130, EC 1.1.1.205). Catalysed by IMP dehydrogenase: IMPDH2 (139312202), IMPDH1 (139319103).
2. Xanthosine 5'-phosphate => GMP. ATP + Xanthosine 5'-phosphate + Ammonia <=> AMP + Diphosphate + GMP (R01230, EC 6.3.5.2). Catalysed by GMP synthase (glutamine-hydrolysing): GMPS (139318023). Alternatively: ATP + Xanthosine 5'-phosphate + L-Glutamine + H2O <=> AMP + Diphosphate + GMP + L-Glutamate (R01231, EC 6.3.5.2). Catalysed by GMP synthase (glutamine-hydrolysing): GMPS.
3. GMP <=> GDP. Reaction R00332. No gene is listed for this step.
4. GDP <=> GTP. ATP + GDP <=> ADP + GTP (R00330, EC 2.7.4.6). Catalysed by nucleoside-diphosphate kinase: NME1, NME7, NME6, NME3, NME4; adenylate/nucleoside-diphosphate kinase: AK9.

Guanine ribonucleotide degradation, GMP => Urate (module M00959, partly present)
1. GMP => Guanosine. GMP + H2O <=> Guanosine + Orthophosphate (R01227, EC 3.1.3.5). Catalysed by 5'-nucleotidase: NT5C1B, 139310833, NT5C, NT5C2, NT5C1A, NT5M; 5'-nucleotidase: NT5E.
2. Guanosine <=> Guanine. Reaction R02147. No gene is listed for this step.
3. Guanine => Xanthine. Guanine + H2O <=> Xanthine + Ammonia (R01676, EC 3.5.4.3). Catalysed by guanine deaminase: GDA (139311215).
4. Xanthine => Urate. Reaction R02103 (XDH), as in step 7 of module M00958. Alternatively: Reaction R02107 (XDH), as in step 7 of module M00958.

Further reactions
ADP => AMP. ADP + H2O <=> AMP + Orthophosphate (R00122, EC 3.6.1.5). Catalysed by apyrase: ENTPD1 (139317996).
Adenine <=> AMP. AMP + Diphosphate <=> Adenine + 5-Phospho-alpha-D-ribose 1-diphosphate (R00190, EC 2.4.2.7). Catalysed by adenine phosphoribosyltransferase: APRT (139323652).
Hypoxanthine => IMP. IMP + Diphosphate <=> Hypoxanthine + 5-Phospho-alpha-D-ribose 1-diphosphate (R01132, EC 2.4.2.8). Catalysed by hypoxanthine phosphoribosyltransferase: HPRT1 (139322665).
GDP => GMP. GDP + H2O <=> GMP + Orthophosphate (R00328, EC 3.6.1.5, 3.6.1.6). Catalysed by apyrase: ENTPD1; ectonucleoside triphosphate diphosphohydrolase 5/6: ENTPD5 (139314804), ENTPD6 (139319799); soluble calcium-activated nucleotidase 1: CANT1 (139310520); ectonucleoside triphosphate diphosphohydrolase 4: ENTPD4 (139323179).
GMP => IMP. IMP + Ammonia + NADP+ <=> GMP + NADPH + H+ (R01134, EC 1.7.1.7). Catalysed by GMP reductase: GMPR (139314795), GMPR2 (139324260).
Deoxyguanosine => dGMP. ATP + Deoxyguanosine <=> ADP + dGMP (R01967, EC 2.7.1.113). Catalysed by deoxycitidine/deoxyadenosine/deoxyguanosine kinase: DCK (139320736).
dGMP => Deoxyguanosine. dGMP + H2O <=> Deoxyguanosine + Orthophosphate (R01968, EC 3.1.3.5, 3.1.3.89). Catalysed by 5'-nucleotidase: NT5C1B, 139310833, NT5C, NT5C2, NT5C1A, NT5M; 5'-deoxynucleotidase: HDDC2 (139308842); 5'-nucleotidase: NT5E.
Guanine => GMP. GMP + Diphosphate <=> Guanine + 5-Phospho-alpha-D-ribose 1-diphosphate (R01229, EC 2.4.2.8). Catalysed by hypoxanthine phosphoribosyltransferase: HPRT1.
CDP => CMP. CDP + H2O <=> CMP + Orthophosphate (R00514, EC 3.6.1.5). Catalysed by apyrase: ENTPD1.
UMP => Uridine. UMP + H2O <=> Uridine + Orthophosphate (R00963, EC 3.1.3.5). Catalysed by 5'-nucleotidase: NT5C1B, 139310833, NT5C, NT5C2, NT5C1A, NT5M; 5'-nucleotidase: NT5E.
Uridine => UMP. ATP + Uridine <=> ADP + UMP (R00964, EC 2.7.1.48). Catalysed by uridine kinase: 139308564, UCKL1 (139315479).
Uridine => UMP. GTP + Uridine <=> GDP + UMP (R00968, EC 2.7.1.48). Catalysed by uridine kinase: 139308564, UCKL1.
Uridine <=> Uracil. Uridine + Orthophosphate <=> Uracil + alpha-D-Ribose 1-phosphate (R01876, EC 2.4.2.3). Catalysed by uridine phosphorylase: UPP2 (139327225).
CMP => Cytidine. CMP + H2O <=> Cytidine + Orthophosphate (R00511, EC 3.1.3.5). Catalysed by 5'-nucleotidase: NT5C1B, 139310833, NT5C, NT5C2, NT5C1A, NT5M; 5'-nucleotidase: NT5E.
Cytidine => CMP. ATP + Cytidine <=> ADP + CMP (R00513, EC 2.7.1.48). Catalysed by uridine kinase: 139308564, UCKL1.
CMP <=> CDP. ATP + CMP <=> ADP + CDP (R00512, EC 2.7.4.14). Catalysed by UMP-CMP kinase: CMPK1.
Cytidine => CMP. GTP + Cytidine <=> GDP + CMP (R00517, EC 2.7.1.48). Catalysed by uridine kinase: 139308564, UCKL1.
Cytidine => Uridine. Cytidine + H2O <=> Uridine + Ammonia (R01878, EC 3.5.4.5). Catalysed by cytidine deaminase: CDA (139325963).
dCMP => dUMP. dCMP + H2O <=> dUMP + Ammonia (R01663, EC 3.5.4.12). Catalysed by dCMP deaminase: DCTD (139320042).
dUMP => dUDP. ATP + dUMP <=> ADP + dUDP (R02098, EC 2.7.4.9). Catalysed by dTMP kinase: DTYMK.
dUMP => Deoxyuridine. dUMP + H2O <=> Deoxyuridine + Orthophosphate (R02102, EC 3.1.3.5, 3.1.3.89). Catalysed by 5'-nucleotidase: NT5C1B, 139310833, NT5C, NT5C2, NT5C1A, NT5M; 5'-deoxynucleotidase: HDDC2; 5'-nucleotidase: NT5E.
Deoxyuridine => dUMP. ATP + Deoxyuridine <=> ADP + dUMP (R02099, EC 2.7.1.21). Catalysed by thymidine kinase: TK1 (139312676), TK2 (139323550).
dCMP => Deoxycytidine. dCMP + H2O <=> Deoxycytidine + Orthophosphate (R01664, EC 3.1.3.5, 3.1.3.89). Catalysed by 5'-nucleotidase: NT5C1B, 139310833, NT5C, NT5C2, NT5C1A, NT5M; 5'-deoxynucleotidase: HDDC2; 5'-nucleotidase: NT5E.
Deoxycytidine => dCMP. ATP + Deoxycytidine <=> ADP + dCMP (R01666, EC 2.7.1.74). Catalysed by deoxycitidine/deoxyadenosine/deoxyguanosine kinase: DCK.
dCMP <=> dCDP. ATP + dCMP <=> ADP + dCDP (R01665, EC 2.7.4.14). Catalysed by UMP-CMP kinase: CMPK1.
Deoxycytidine => Deoxyuridine. Deoxycytidine + H2O <=> Deoxyuridine + Ammonia (R02485, EC 3.5.4.5). Catalysed by cytidine deaminase: CDA.
dTMP => Thymidine. dTMP + H2O <=> Thymidine + Orthophosphate (R01569, EC 3.1.3.5, 3.1.3.89). Catalysed by 5'-nucleotidase: NT5C1B, 139310833, NT5C, NT5C2, NT5C1A, NT5M; 5'-deoxynucleotidase: HDDC2; 5'-nucleotidase: NT5E.
Thymidine => dTMP. ATP + Thymidine <=> ADP + dTMP (R01567, EC 2.7.1.21). Catalysed by thymidine kinase: TK1, TK2.
Thymidine <=> Thymine. Thymidine + Orthophosphate <=> Thymine + 2-Deoxy-D-ribose 1-phosphate (R01570, EC 2.4.2.4). Catalysed by thymidine phosphorylase: TYMP (139319793).
dTDP => dTMP. dTDP + H2O <=> dTMP + Orthophosphate (R02092, EC 3.6.1.5). Catalysed by apyrase: ENTPD1.
dTTP => dTDP. dTTP + H2O <=> dTDP + Orthophosphate (R02095, EC 3.6.1.5). Catalysed by apyrase: ENTPD1.
dTTP => dTMP. dTTP + H2O <=> dTMP + Diphosphate (R11323, EC 3.6.1.-). Catalysed by putative bifunctional nucleoside triphosphate pyrophosphatase / methyltransferase: ASMTL (139316598).
Adenosine <=> AMP. ATP + Adenosine <=> ADP + AMP (R00185, EC 2.7.1.20). Catalysed by adenosine kinase: ADK (139318131), 139326284.
Xanthine => Xanthosine 5'-phosphate. Xanthosine 5'-phosphate + Diphosphate <=> Xanthine + 5-Phospho-alpha-D-ribose 1-diphosphate (R02142, EC 2.4.2.8). Catalysed by hypoxanthine phosphoribosyltransferase: HPRT1.
Xanthosine 5'-phosphate => Xanthosine. Xanthosine 5'-phosphate + H2O <=> Xanthosine + Orthophosphate (R02719, EC 3.1.3.5). Catalysed by 5'-nucleotidase: NT5C1B, 139310833, NT5C, NT5C2, NT5C1A, NT5M; 5'-nucleotidase: NT5E.
ATP => ADP. ATP + H2O <=> ADP + Orthophosphate (R00086, EC 3.6.1.15, 3.6.1.5, 3.6.1.-). Catalysed by adenosinetriphosphatase: ENTPD2 (139325573); apyrase: ENTPD1; nucleoside-triphosphatase: NTPCR (139321918).
GTP => GDP. GTP + H2O <=> GDP + Orthophosphate (R00335, EC 3.6.1.5). Catalysed by apyrase: ENTPD1.
UTP => UDP. UTP + H2O <=> UDP + Orthophosphate (R00159, EC 3.6.1.5). Catalysed by apyrase: ENTPD1.
UTP => UMP. UTP + H2O <=> UMP + Diphosphate (R00662, EC 3.6.1.-). Catalysed by putative bifunctional nucleoside triphosphate pyrophosphatase / methyltransferase: ASMTL.
CTP => CMP. CTP + H2O <=> CMP + Diphosphate (R00515, EC 3.6.1.-). Catalysed by putative bifunctional nucleoside triphosphate pyrophosphatase / methyltransferase: ASMTL.
CTP => CDP. CTP + H2O <=> CDP + Orthophosphate (R00569, EC 3.6.1.5). Catalysed by apyrase: ENTPD1.
XTP => Xanthosine 5'-phosphate. XTP + H2O <=> Xanthosine 5'-phosphate + Diphosphate (R02720, EC 3.6.1.66). Catalysed by XTP/dITP diphosphohydrolase: ITPA (139313758).
dIDP <=> dITP. ATP + dIDP <=> ADP + dITP (R03530, EC 2.7.4.6). Catalysed by nucleoside-diphosphate kinase: NME1, NME7, NME6, NME3, NME4; adenylate/nucleoside-diphosphate kinase: AK9.
dITP => 2'-Deoxyinosine 5'-phosphate. dITP + H2O <=> 2'-Deoxyinosine 5'-phosphate + Diphosphate (R03531, EC 3.6.1.66). Catalysed by XTP/dITP diphosphohydrolase: ITPA.
2'-Deoxyinosine 5'-phosphate => Deoxyinosine. 2'-Deoxyinosine 5'-phosphate + H2O <=> Deoxyinosine + Orthophosphate (R12958, EC 3.1.3.5, 3.1.3.89). Catalysed by 5'-nucleotidase: NT5C1B, 139310833, NT5C, NT5C2, NT5C1A, NT5M; 5'-deoxynucleotidase: HDDC2; 5'-nucleotidase: NT5E.
dIDP => 2'-Deoxyinosine 5'-phosphate. dIDP + H2O <=> 2'-Deoxyinosine 5'-phosphate + Orthophosphate (R10235, EC 3.6.1.64). Catalysed by U8 snoRNA-decapping enzyme: NUDT16 (139310912).
ITP => IDP. ITP + H2O <=> IDP + Orthophosphate (R00719, EC 3.6.1.5). Catalysed by apyrase: ENTPD1.
IDP <=> ITP. ATP + IDP <=> ADP + ITP (R00722, EC 2.7.4.6). Catalysed by nucleoside-diphosphate kinase: NME1, NME7, NME6, NME3, NME4; adenylate/nucleoside-diphosphate kinase: AK9.
IDP => IMP. IDP + H2O <=> IMP + Orthophosphate (R00961, EC 3.6.1.5, 3.6.1.6, 3.6.1.64). Catalysed by apyrase: ENTPD1; ectonucleoside triphosphate diphosphohydrolase 5/6: ENTPD5, ENTPD6; soluble calcium-activated nucleotidase 1: CANT1; ectonucleoside triphosphate diphosphohydrolase 4: ENTPD4; U8 snoRNA-decapping enzyme: NUDT16.
dAMP <=> dADP. ATP + dAMP <=> ADP + dADP (R01547, EC 2.7.4.3). Catalysed by adenylate kinase: AK7, 139310298, AK5, AK4, 139319676, AK2, AK1, AK8; adenylate kinase: AK6; adenylate/nucleoside-diphosphate kinase: AK9.
dAMP => Deoxyadenosine. dAMP + H2O <=> Deoxyadenosine + Orthophosphate (R02088, EC 3.1.3.5, 3.1.3.89). Catalysed by 5'-nucleotidase: NT5C1B, 139310833, NT5C, NT5C2, NT5C1A, NT5M; 5'-deoxynucleotidase: HDDC2; 5'-nucleotidase: NT5E.
Deoxyadenosine => dAMP. ATP + Deoxyadenosine <=> ADP + dAMP (R02089, EC 2.7.1.76). Catalysed by deoxycitidine/deoxyadenosine/deoxyguanosine kinase: DCK.
Deoxyadenosine => Deoxyinosine. Deoxyadenosine + H2O <=> Deoxyinosine + Ammonia (R02556, EC 3.5.4.4). Catalysed by adenosine deaminase: ADA; adenosine deaminase CECR1: ADA2.

Modules complete in this genome
Adenine ribonucleotide biosynthesis, IMP => ADP,ATP (M00049)
Pyrimidine ribonucleotide biosynthesis, UMP => UDP/UTP,CDP/CTP (M00052)
Deoxyribonucleotide biosynthesis, ADP/GDP/CDP/UDP => dATP/dGTP/dCTP/dUTP (M00053)
Pyrimidine deoxyribonucleotide biosynthesis, UDP => dTTP (M00938)
